HOT1A3_ProkkaAnnotation_gapfill_model_SEED_model (wosnat/HOT1A3-model): Aminoacyl-tRNA biosynthesis
Organism: an organism or community that the file does not name
18 reactions and 20 genes.
The model file names no subsystems; reactions are grouped by the subsystem or pathway that their identifiers have in BiGG, VMH, KEGG or MetaCyc, so a group may be only a fragment of its pathway.

- ATP + L-Asparagine + tRNA(Asn) -> PPi + AMP + H+ + Asn-tRNA(Asn) in the cytosol_0. L-Asparagine:tRNA(Asn) ligase (AMP-forming) (EC 6.1.1.22), encoded by ACZ81_RS06625.
- ATP + L-Valine + tRNA(Val) -> PPi + AMP + H+ + L-Valyl-tRNA(Val) in the cytosol_0. L-Valine:tRNAVal ligase (AMP-forming) (EC 6.1.1.9), encoded by ACZ81_RS15615.
- ATP + L-Leucine + tRNA(Leu) -> PPi + AMP + H+ + L-Leucyl-tRNA in the cytosol_0. L-Leucine:tRNA(Leu) ligase (AMP-forming) (EC 6.1.1.4), encoded by ACZ81_RS09340.
- ATP + L-Alanine + tRNA(Ala) -> PPi + AMP + H+ + L-Alanyl-tRNA in the cytosol_0. L-Alanine:tRNA(Ala) ligase (AMP-forming) (EC 6.1.1.7), encoded by ACZ81_RS05390.
- ATP + L-Histidine + tRNA(His) -> PPi + AMP + H+ + L-Histidyl-tRNA(His) in the cytosol_0. L-Histidine:tRNA(His) ligase (AMP-forming) (EC 6.1.1.21), encoded by ACZ81_RS13470.
- ATP + L-Threonine + tRNA(Thr) -> PPi + AMP + 2 H+ + L-Threonyl-tRNA(Thr) in the cytosol_0. L-Threonine:tRNA(Thr) ligase (AMP-forming) (EC 6.1.1.3), encoded by ACZ81_RS07945.
- ATP + L-Tryptophan + tRNA(Trp) -> PPi + AMP + H+ + L-Tryptophanyl-tRNA(Trp) in the cytosol_0. L-Tryptophan -tRNA(Trp) ligase (AMP-forming) (EC 6.1.1.2), encoded by ACZ81_RS01920.
- ATP + L-Isoleucine + tRNA(Ile) -> PPi + AMP + H+ + L-Isoleucyl-tRNA(Ile) in the cytosol_0. L-Isoleucine:tRNA(Ile) ligase (AMP-forming) (EC 6.1.1.5), encoded by ACZ81_RS13255.
- ATP + L-Arginine + tRNA(Arg) -> PPi + AMP + H+ + L-Arginyl-tRNA in the cytosol_0. L-Arginine:tRNA(Arg) ligase (AMP-forming) (EC 6.1.1.19), encoded by ACZ81_RS05705.
- ATP + L-Serine + tRNA(Ser) -> PPi + AMP + 2 H+ + L-Seryl-tRNA(Ser) in the cytosol_0. L-Serine:tRNA(Ser) ligase (AMP-forming) (EC 6.1.1.11), encoded by ACZ81_RS10600.
- ATP + L-Glutamine + tRNA(Gln) -> PPi + AMP + H+ + Gln-tRNA(Gln) in the cytosol_0. L-Glutamine:tRNA(Gln) ligase (AMP-forming) (EC 6.1.1.18), encoded by ACZ81_RS09885.
- ATP + L-Aspartate + tRNA(Asp) -> PPi + AMP + H+ + L-Aspartyl-tRNA(Asp) in the cytosol_0. L-Aspartate:tRNA(Asp) ligase (AMP-forming) (EC 6.1.1.12, 6.1.1.23), encoded by ACZ81_RS06385.
- ATP + L-Proline + tRNA(Pro) -> PPi + AMP + 2 H+ + L-Prolyl-tRNA(Pro) in the cytosol_0. L-Proline:tRNA(Pro) ligase (AMP-forming) (EC 6.1.1.15), encoded by ACZ81_RS13400.
- ATP + L-Tyrosine + tRNA(Tyr) -> PPi + AMP + H+ + L-Tyrosyl-tRNA(Tyr) in the cytosol_0. L-Tyrosine:tRNA(Tyr) ligase (AMP-forming) (EC 6.1.1.1), encoded by ACZ81_RS15405.
- ATP + Glycine + tRNA(Gly) -> PPi + AMP + H+ + Glycyl-tRNA(Gly) in the cytosol_0. Glycine:tRNA(Gly) ligase (AMP-forming) (EC 6.1.1.14), encoded by ACZ81_RS00030 or ACZ81_RS00035.
- ATP + L-Phenylalanine + tRNA(Phe) -> PPi + AMP + H+ + L-Phenylalanyl-tRNA(Phe) in the cytosol_0. L-Phenylalanine:tRNA(Ala) ligase (AMP-forming) (EC 6.1.1.20), encoded by ACZ81_RS08100 or ACZ81_RS08105.
- ATP + L-Cysteine + tRNA(Cys) -> PPi + AMP + H+ + L-Cysteinyl-tRNA(Cys) in the cytosol_0. L-Cysteine:tRNA(Cys) ligase (AMP-forming) (EC 6.1.1.16), encoded by ACZ81_RS12170.
- ATP + L-Methionine + tRNA(Met) -> PPi + AMP + H+ + L-Methionyl-tRNA in the cytosol_0. L-Methionine:tRNAMet ligase (AMP-forming) (EC 6.1.1.10), encoded by ACZ81_RS12125.

Genes: ACZ81_RS06625, ACZ81_RS15615, ACZ81_RS09340, ACZ81_RS05390, ACZ81_RS13470, ACZ81_RS07945, ACZ81_RS01920, ACZ81_RS13255, ACZ81_RS05705, ACZ81_RS10600, ACZ81_RS09885, ACZ81_RS06385, ACZ81_RS13400, ACZ81_RS15405, ACZ81_RS00030, ACZ81_RS00035, ACZ81_RS08100, ACZ81_RS08105, ACZ81_RS12170, ACZ81_RS12125